Alternate Carbon and Nitrogen source, Amines and Polyamines Metabolism in an organism or community that the file does not name
Subsystem of SRR9274596.asm1 (Gibbons-Lab/2021_microbiome_course_data), a genome-scale metabolic model of an organism or community that the file does not name. It holds 7 reactions and 2 genes.
The model file names no subsystems; reactions are grouped by the subsystem or pathway that their identifiers have in BiGG, VMH, KEGG or MetaCyc, so a group may be only a fragment of its pathway.

reaction | equation | compartment | EC | gene rule | PMID
BETALDHy: Betaine-aldehyde dehydrogenase | Betaine aldehyde + H2O + NADP+ -> Glycine betaine + 2 H+ + NADPH | cytosol | 1.2.1.8 | k141_486_27 | -
CHOLSH: CHOLINE-SULFATASE-RXN | Choline sulfate + H2O -> Choline + H+ + Sulfate | cytosol | 3.1.6.6 | k141_486_45 | -
CRNDH: Carnitine 3 dehydrogenase | L-Carnitine + NAD+ -> 3 dehydrocarnitine + H+ + NADH | cytosol | - | - | -
OCOAT4: 3 oxoacid CoA transferase  Succinyl CoA dehydrocarnitine | 3 dehydrocarnitine + Succinyl-CoA -> 3 dehydrocarnitine coenzyme A + Succinate | cytosol | - | - | -
GLYBACT1r: Glycine betaine CoA C acetyltransferase | CoA + 3 dehydrocarnitine coenzyme A <-> Acetyl-CoA + Glycine betaine coenzyme A | cytosol | - | - | -
GLYBCOAT: Glycine betaine CoA thioesterase | Glycine betaine coenzyme A + H2O -> CoA + Glycine betaine + H+ | cytosol | - | - | -
GGGABADxr: Gamma glutamyl gamma aminobutyric acid dehydrogenase | Gamma-glutamyl-gamma-butyraldehyde + H2O + NAD+ <-> Gamma-glutamyl-gamma aminobutyric acid + 2 H+ + NADH | cytosol | - | - | -

Genes: k141_486_27, k141_486_45